Glyoxylate and dicarboxylate metabolism in Leptospira borgpetersenii serovar Hardjo-bovis str. L550
Subsystem of 355276.3 (emmamglass/PATHGENN), a genome-scale metabolic model of Leptospira borgpetersenii serovar Hardjo-bovis str. L550. It holds 7 reactions and 14 genes.
The model file names no subsystems; reactions are grouped by the subsystem or pathway that their identifiers have in BiGG, VMH, KEGG or MetaCyc, so a group may be only a fragment of its pathway.
Identifiers like lbj:LBJ_2732 are KEGG genes, often of other species, which seem to stand in for this genome's matching genes.

1. Aminomethyltransferase (rxn19763_c), EC 1.4.4.2, 1.8.1.4, 2.1.2.10
   Glycine + Tetrahydrofolate + NAD ⇌ 5-10-Methylenetetrahydrofolate + NADH + CO2 + NH3  (cytosol)
   Genes: lbj:LBJ_2732 or lbj:LBJ_2037 or lbl:LBL_1389 or lbl:LBL_2121 or lbj:LBJ_2731 or lbl:LBL_0340

2. Ethylmalonyl-Coa:Nadp+ Oxidoreductase (Decarboxylating) (rxn16150_c), EC 1.3.1.85
   Ethylmalonyl-CoA + NADP ⇌ Crotonyl-CoA + NADPH + CO2  (cytosol)
   Genes: lbl:LBL_0505

3. rxn03440 (rxn03440_c), EC 4.2.1.148
   L-erythro-3-Methylmalyl-CoA ⇌ Mesaconyl-CoA + H2O  (cytosol)
   Genes: lbl:LBL_1859

4. CAT (rxn31381_c), EC 1.11.1.21, 1.11.1.6
   2 H2O2 → 2 H2O + O2  (cytosol)
   Genes: sauo:BV401_39280 or lbl:LBL_1816

5. Phosphoglycolate Phosphatase, Glyoxysomal (rxn35247_c), EC 3.1.3.18
   2-Phosphoglycolate + H2O → Phosphate + Glycolate  (cytosol)
   Genes: lbj:LBJ_2007 or roo:G5S37_20100

6. Nad+ Oxidoreductase (rxn33328_c), EC 1.17.1.9, 1.2.1.2
   NAD + Formate → NADH + CO2  (cytosol)
   Genes: mad:HP15_4172

7. (2R)-ethylmalonyl-CoA CoA-carbonylmutase (rxn16151_c), EC 5.4.99.63
   (2R)-ethylmalonyl-CoA ⇌ (2S)-Methylsuccinyl-CoA  (cytosol)
   Genes: lbj:LBJ_4062

Genes: lbj:LBJ_2732, lbj:LBJ_2037, lbl:LBL_1389, lbl:LBL_2121, lbj:LBJ_2731, lbl:LBL_0340, lbl:LBL_0505, lbl:LBL_1859, sauo:BV401_39280, lbl:LBL_1816, lbj:LBJ_2007, roo:G5S37_20100, mad:HP15_4172, lbj:LBJ_4062